Inositol phosphate metabolism in Escherichia coli H397
Subsystem of AGORA2 Escherichia coli H397, a genome-scale metabolic model of Escherichia coli H397, version 2.01. It holds 9 reactions and 9 genes.

1. 1-Phosphatidyl-1D-Myo-Inositol-3, 4-Bisphosphate 4-Phosphohydrolase (HMR_6549), EC 3.1.3.66
   Water + 1-phosphatidyl-1D-myo-inositol 3,4-bisphosphate(5-) → 1-phosphatidyl-1D-myo-inositol 3-phosphate(3-) + hydrogenphosphate  (cytosol)
   Genes: ESPG_RS10340

2. Inositol-1, 4, 5-Trisphosphate 3-Kinase (MI145PK)
   ATP + 1D-myo-inositol 1,4,5-trisphosphate(6-) → ADP + proton + 1D-myo-inositol 1,3,4,5-tetrakisphosphate(8-)  (cytosol)
   Genes: ESPG_RS14430 or WP_000570549.1

3. Myo-Inositol 1-Phosphatase (MI1PP), EC 3.1.3.25
   Water + 1D-myo-inositol 1-phosphate(2-) → myo-inositol + hydrogenphosphate  (cytosol)
   Genes: ESPG_RS24290

4. Inositol-3, 4-Bisphosphate 4-Phosphatase (MI34PP), EC 3.1.3.66
   Water + 1D-myo-Inositol 3,4-bisphosphate → 1D-myo-inositol 3-phosphate(2-) + hydrogenphosphate  (cytosol)
   Genes: ESPG_RS10340

5. Myo-Inositol 3-Phosphatase (MI3PP), EC 3.1.3.25
   Water + 1D-myo-inositol 3-phosphate(2-) → myo-inositol + hydrogenphosphate  (cytosol)
   Genes: ESPG_RS24290

6. Myo-Inositol 4-Phosphatase (MI4PP), EC 3.1.3.25
   Water + 1D-myo-inositol 4-phosphate(2-) → myo-inositol + hydrogenphosphate  (cytosol)
   Genes: ESPG_RS24290

7. myo-Inositol-hexakisphosphate 6-phosphohydrolase (MINOHPPH)
   Water + myo-inositol hexakisphosphate(12-) ⇌ myo-inositol 1,3,4,5,6-pentakisphosphate(10-) + hydrogenphosphate  (cytosol)
   Genes: WP_001132955.1 or ESPG_RS11350

8. Phosphatidylinositol-3,4,5-trisphosphate 3-phosphohydrolase (PITPPH)
   Water + 1-phosphatidyl-1D-myo-inositol 3,4,5-trisphosphate(7-) ⇌ phosphatidylinositol 4,5-bisphosphate + hydrogenphosphate  (cytosol)
   Genes: WP_000491477.1

9. ATP:1-phosphatidyl-1D-myo-inositol-4-phosphate 5-phosphotransferase (PMIPPT)
   ATP + 1-phosphatidyl-1D-myo-inositol 4-phosphate(3-) ⇌ ADP + proton + phosphatidylinositol 4,5-bisphosphate  (cytosol)
   Genes: WP_000193383.1 or WP_000818618.1